Starch and sucrose metabolism in Prevotella fusca JCM 17724
Subsystem of KBase model GCF_001262015.1, a genome-scale metabolic model of Prevotella fusca JCM 17724. It holds 7 reactions and 4 genes.
The model file names no subsystems; reactions are grouped by the subsystem or pathway that their identifiers have in BiGG, VMH, KEGG or MetaCyc, so a group may be only a fragment of its pathway.

1. cellobiose glucohydrolase (rxn00020_c0), EC 3.2.1.21
   H2O + CELB -> 2 beta-D-Glucose  (cytosol)
   Genes: ADJ77_RS01630
   KEGG R06092

2. beta-D-Glucose 1-phosphate 1,6-phosphomutase (rxn01967_c0), EC 5.4.2.6
   beta-D-Glucose 1-phosphate <-> beta-D-Glucose 6-phosphate  (cytosol)
   Genes: ADJ77_RS01245
   KEGG R02728

3. Amylomaltase (maltotriose) (rxn08126_c0), EC 2.4.1.25, 2.4.1.8, 3.2.1.20
   Maltose + Amylotriose <-> D-Glucose + Maltotetraose  (cytosol)
   Genes: ADJ77_RS05580

4. Amylomaltase (maltotetraose) (rxn08127_c0), EC 2.4.1.25, 2.4.1.8, 3.2.1.20
   Maltose + Maltotetraose <-> D-Glucose + Maltopentaose  (cytosol)
   Genes: ADJ77_RS05580

5. Amylomaltase (maltopentaose) (rxn08128_c0), EC 2.4.1.25, 2.4.1.8, 3.2.1.20
   Maltose + Maltopentaose <-> D-Glucose + Maltohexaose  (cytosol)
   Genes: ADJ77_RS05580

6. Sucrose 6-phosphate fructohydrolase (rxn02760_c0), EC 3.2.1.26
   H2O + 6-Phosphosucrose <-> D-glucose-6-phosphate + D-Fructose  (cytosol)
   Genes: ADJ77_RS05755
   KEGG R03921

7. cellobiose glucohydrolase (rxn00222_c0), EC 3.2.1.21, 3.2.1.74
   H2O + CELB -> 2 D-Glucose  (cytosol)
   Genes: ADJ77_RS01630
   KEGG R06104

Genes: ADJ77_RS05580, ADJ77_RS01630, ADJ77_RS01245, ADJ77_RS05755